Fatty acid elongation in Paracoccus yeei
Subsystem of 147645.106 (emmamglass/ProbioticsAndWomensHealth), a genome-scale metabolic model of Paracoccus yeei. It holds 26 reactions and 14 genes.
The model file names no subsystems; reactions are grouped by the subsystem or pathway that their identifiers have in BiGG, VMH, KEGG or MetaCyc, so a group may be only a fragment of its pathway.
The model names genes by KEGG entries, such as pmut:DPM13_02815. These are probably homologs, not this organism's own genes.

reaction | equation | compartment | EC | gene rule | PMID
3-Hydroxyacyl-Coa Dehydrogenase (C12:0) | 3-Oxododecanoyl-CoA + NADH + H+ <=> (S)-3-Hydroxydodecanoyl-CoA + NAD | cytosol | 1.1.1.211, 1.1.1.35 | pmut:DPM13_02815 or six:BSY16_5692 | -
Enoyl-Coa Hydratase (C12:0) | (S)-3-Hydroxydodecanoyl-CoA <=> (2E)-Dodecenoyl-CoA + H2O | cytosol | 4.2.1.17, 4.2.1.74 | pmut:DPM13_02815 or dex:HWD60_13890 or pye:A6J80_04545 or gjf:M493_13920 | -
NADPH-dependent trans-2-enoyl-CoA reductase | NADP + Lauroyl-CoA <=> NADPH + H+ + (2E)-Dodecenoyl-CoA | cytosol | 1.3.1.38, 1.3.1.8 | lab:LA76x_3791 | -
3-Hydroxyacyl-Coa Dehydrogenase (C14:0) | 3-Oxotetradecanoyl-CoA + NADH + H+ <=> (S)-3-Hydroxytetradecanoyl-CoA + NAD | cytosol | 1.1.1.211, 1.1.1.35 | pmut:DPM13_02815 or six:BSY16_5692 | -
Enoyl-Coa Hydratase (C14:0) | (S)-3-Hydroxytetradecanoyl-CoA <=> (2E)-Tetradecenoyl-CoA + H2O | cytosol | 4.2.1.17, 4.2.1.74 | pmut:DPM13_02815 or dex:HWD60_13890 or pye:A6J80_04545 or gjf:M493_13920 | -
Trans-Tetradec-2-Enoyl-Coa Reductase | NADPH + H+ + (2E)-Tetradecenoyl-CoA <=> NADP + Myristoyl-CoA | cytosol | 1.3.1.38, 1.3.1.8 | lab:LA76x_3791 | -
3-ketoacyl-CoA thiolase | CoA + 3-Oxopalmitoyl-CoA <=> Acetyl-CoA + Myristoyl-CoA | cytosol | 2.3.1.155, 2.3.1.16 | pye:A6J80_02210 | -
Acetyl-Coa C-Acyltransferase, Putative / 3-Ketoacyl-Coa Thiolase, Putative | Butyryl-CoA + Acetyl-CoA <=> CoA + 3-Oxohexanoyl-CoA | cytosol | 2.3.1.16, 2.3.1.9 | pye:A6J80_00710 or ekb:BFV64_17830 or pye:A6J80_09305 or pye:A6J80_02210 or pye:A6J80_07290 or pye:A6J80_04890 or pye:A6J80_01180 | -
3-Hydroxyacyl-Coa Dehydrogenase (C6:0) | 3-Oxohexanoyl-CoA + NADH + H+ <=> NAD + (S)-Hydroxyhexanoyl-CoA | cytosol | 1.1.1.211, 1.1.1.35 | pmut:DPM13_02815 or six:BSY16_5692 | -
Enoyl-Coa Hydratase (C6:0) | (S)-Hydroxyhexanoyl-CoA <=> (2E)-Hexenoyl-CoA + H2O | cytosol | 4.2.1.-, 4.2.1.17, 4.2.1.74 | pmut:DPM13_02815 or dex:HWD60_13890 or pye:A6J80_04545 | -
Trans-Hex-2-Enoyl-Coa Reductase | NADPH + H+ + (2E)-Hexenoyl-CoA <=> NADP + Hexanoyl-CoA | cytosol | 1.3.1.38, 1.3.1.8 | lab:LA76x_3791 | -
Acetyl-Coa C-Acyltransferase, Putative / 3-Ketoacyl-Coa Thiolase, Putative | Acetyl-CoA + Hexanoyl-CoA <=> CoA + 3-Oxooctanoyl-CoA | cytosol | 2.3.1.16 | pye:A6J80_02210 | -
3-Hydroxyacyl-Coa Dehydrogenase (C8:0) | 3-Oxooctanoyl-CoA + NADH + H+ <=> (S)-Hydroxyoctanoyl-CoA + NAD | cytosol | 1.1.1.211, 1.1.1.35 | pmut:DPM13_02815 or six:BSY16_5692 | -
Enoyl-Coa Hydratase (C8:0) | (S)-Hydroxyoctanoyl-CoA <=> (2E)-Octenoyl-CoA + H2O | cytosol | 4.2.1.17, 4.2.1.74 | pmut:DPM13_02815 or dex:HWD60_13890 or pye:A6J80_04545 or gjf:M493_13920 | -
Trans-Oct-2-Enoyl-Coa Reductase | NADPH + H+ + (2E)-Octenoyl-CoA <=> NADP + Octanoyl-CoA | cytosol | 1.3.1.38, 1.3.1.8 | lab:LA76x_3791 | -
3-ketoacyl-CoA thiolase | CoA + 3-Oxodecanoyl-CoA <=> Acetyl-CoA + Octanoyl-CoA | cytosol | 2.3.1.16 | pye:A6J80_02210 | -
3-ketoacyl-CoA thiolase | CoA + 3-Oxododecanoyl-CoA <=> Acetyl-CoA + Decanoyl-CoA | cytosol | 2.3.1.16 | pye:A6J80_02210 | -
3-ketoacyl-CoA thiolase | CoA + 3-Oxotetradecanoyl-CoA <=> Acetyl-CoA + Lauroyl-CoA | cytosol | 2.3.1.16 | pye:A6J80_02210 | -
Trans-Dec-2-Enoyl-Coa Reductase | NADPH + H+ + (2E)-Decenoyl-CoA <=> NADP + Decanoyl-CoA | cytosol | 1.3.1.38, 1.3.1.8 | lab:LA76x_3791 | -
3-Hydroxyacyl-Coa Dehydrogenase (C16:0) | 3-Oxopalmitoyl-CoA + NADH + H+ <=> (S)-3-Hydroxyhexadecanoyl-CoA + NAD | cytosol | 1.1.1.211, 1.1.1.35 | pmut:DPM13_02815 or six:BSY16_5692 | -
Enoyl-Coa Hydratase (C16:0) | (S)-3-Hydroxyhexadecanoyl-CoA <=> (2E)-Hexadecenoyl-CoA + H2O | cytosol | 4.2.1.17, 4.2.1.74 | pmut:DPM13_02815 or dex:HWD60_13890 or pye:A6J80_04545 or gjf:M493_13920 | -
Hexadecanoyl-Coa:Nadp+ Trans-2-Oxidoreductase; | NADPH + H+ + (2E)-Hexadecenoyl-CoA <=> NADP + Palmitoyl-CoA | cytosol | 1.3.1.38, 1.3.1.8 | lab:LA76x_3791 | -
(3S)-3-Hydroxyacyl-CoA hydro-lyase | (S)-3-Hydroxyacyl-CoA <=> trans-2-Enoyl-CoA + H2O | cytosol | 4.2.1.-, 4.2.1.134, 4.2.1.17 | dex:HWD60_13890 | -
3-Hydroxyacyl-Coa Dehydrogenase (C10:0) | 3-Oxodecanoyl-CoA + NADH + H+ <=> NAD + (S)-Hydroxydecanoyl-CoA | cytosol | 1.1.1.211, 1.1.1.35 | six:BSY16_5692 | -
Enoyl-Coa Hydratase (C10:0) | (S)-Hydroxydecanoyl-CoA <=> (2E)-Decenoyl-CoA + H2O | cytosol | 4.2.1.17, 4.2.1.74 | pmut:DPM13_02815 or dex:HWD60_13890 or pye:A6J80_04545 or gjf:M493_13920 | -
(3R)-3-Hydroxyacyl-CoA:NADP+ oxidoreductase | (R)-3-Hydroxyacyl-CoA + NADP <=> 3-Oxoacyl-CoA + NADPH + H+ | cytosol | 1.1.1.330, 1.1.1.36 | pye:A6J80_07295 | -